Thiamine metabolism in Mageeibacillus indolicus UPII9-5
Subsystem of 699246.3 (emmamglass/ProbioticsAndWomensHealth), a genome-scale metabolic model of Mageeibacillus indolicus UPII9-5. It holds 8 reactions and 7 genes.
The model file names no subsystems; reactions are grouped by the subsystem or pathway that their identifiers have in BiGG, VMH, KEGG or MetaCyc, so a group may be only a fragment of its pathway.
The model names genes by KEGG entries, such as clo:HMPREF0868_1232. These are probably homologs, not this organism's own genes.

1. 1-Deoxy-D-Xylulose-5-Phosphate Synthase (rxn27845_c), EC 2.2.1.7
   Pyruvate + H+ + Glyceraldehyde3-phosphate => CO2 + 1-deoxy-D-xylulose5-phosphate  (cytosol)
   Genes: clo:HMPREF0868_1232

2. Hydroxymethylpyrimidine Kinase (Phosphorylating) (rxn28046_c), EC 2.7.1.49
   Toxopyrimidine + ATP <=> ADP + H+ + 4-Amino-5-phosphomethyl-2-methylpyrimidine  (cytosol)
   Genes: clo:HMPREF0868_1105

3. Hydroxymethylpyrimidine Phosphokinase (rxn28109_c), EC 2.7.4.7
   4-Amino-5-phosphomethyl-2-methylpyrimidine + ATP <=> ADP + 4-Amino-2-methyl-5-diphosphomethylpyrimidine  (cytosol)
   Genes: clo:HMPREF0868_1105

4. Tmp-Ppase (rxn29006_c), EC 2.5.1.3
   4-Methyl-5--2-phosphoethyl-thiazole + 4-Amino-2-methyl-5-diphosphomethylpyrimidine + H+ <=> PPi + Thiamine phosphate  (cytosol)
   Genes: clo:HMPREF0868_1412

5. Rxnqt-4191.D (rxn33098_c), EC 3.1.3.-, 3.1.3.100, 3.1.3.2
   Thiamine phosphate + H2O => Thiamin + Phosphate + H+  (cytosol)
   Genes: clo:HMPREF0868_1148 or psuu:Psuf_007680

6. Thiamine Pyrophosphokinase (rxn32226_c), EC 2.7.6.2
   ATP + Thiamin <=> AMP + TPP + H+  (cytosol)
   Genes: clo:HMPREF0868_1146

7. Thiamin Diphosphate Phosphohydrolase (rxn31790_c), EC 3.6.1.15
   TPP + H2O <=> Phosphate + H+ + Thiamine phosphate  (cytosol)
   Genes: clo:HMPREF0868_1148 or psuu:Psuf_007680

8. Hydroxyethylthiazole Kinase (rxn31983_c), EC 2.7.1.50
   4-Methyl-5--2-hydroxyethyl-thiazole + ATP <=> ADP + H+ + 4-Methyl-5--2-phosphoethyl-thiazole  (cytosol)
   Genes: clo:HMPREF0868_1413